Cysteine and methionine metabolism in Mycobacterium leprae (strain Br4923)
Subsystem of Path2Models BMID000000141453, a genome-scale metabolic model of Mycobacterium leprae (strain Br4923). It holds 31 reactions and 34 genes.
The model assigns no subsystems; reactions are grouped by the KEGG pathway of their KEGG reaction, so a group may be only a fragment of its pathway. Arrows are two-way because the pipeline did not curate directions.

1. L-serine hydro-lyase (adding homocysteine; L-cystathionine-forming) (MNXR1363_i), EC 4.2.1.22
   H2O + L-cystathionine dizwitterion <-> homocysteine zwitterion + L-serine  (intracellular)
   Genes: MLBr_02396 or MetaCyc_GJP6_2449_MONOMER

2. O4-succinyl-L-homoserine:hydrogen sulfide S-(3-amino-3-carboxypropyl)transferase (MNXR32404_i), EC 2.5.1.-, 2.5.1.48, 4.2.99.9
   O-succinyl-L-homoserinate(1-) + hydrogen sulfide <-> homocysteine zwitterion + succinate(2-)  (intracellular)
   Genes: MLBr_00275 or MLBr_02394 or MetaCyc_GJP6_285_MONOMER

3. 5-Methyltetrahydrofolate:L-homocysteine S-methyltransferase (MNXR3495_i), EC 2.1.1.13, 2.1.1.14
   L-methionine zwitterion + (6S)-5,6,7,8-tetrahydrofolate <-> homocysteine zwitterion + 5-methyltetrahydrofolate(2-)  (intracellular)
   Genes: MLBr_01307 or MLBr_00961 or MLBr_01478 or MetaCyc_GJP6_1332_MONOMER

4. L-cystathionine L-homocysteine-lyase (deaminating; pyruvate-forming) (MNXR1361_i), EC 4.4.1.8
   H2O + L-cystathionine dizwitterion <-> homocysteine zwitterion + NH4(+) + pyruvate  (intracellular)
   Genes: MLBr_01794 or MetaCyc_GJP6_2447_MONOMER

5. 5-Methyltetrahydropteroyltri-L-glutamate:L-homocysteine S-methyltransferase (MNXR7613_i), EC 2.1.1.14
   homocysteine zwitterion + 5-methyltetrahydropteroyltri-L-glutamate(4-) <-> tetrahydropteroyltri-L-glutamate(4-) + L-methionine zwitterion  (intracellular)
   Genes: MLBr_00961 or MLBr_01307 or MLBr_01478 or MetaCyc_GJP6_978_MONOMER or MetaCyc_GJP6_1507_MONOMER

6. ATP:L-methionine S-adenosyltransferase (MNXR3487_i), EC 2.5.1.6
   H2O + ATP + L-methionine zwitterion <-> diphosphate(3-) + S-adenosyl-L-methionine + phosphate  (intracellular)
   Genes: MLBr_00544 or MetaCyc_GJP6_556_MONOMER

7. S-Adenosyl-L-methionine:L-homocysteine S-methyltransferase (MNXR2929_i), EC 2.1.1.-, 2.1.1.10
   H(+) + S-adenosyl-L-homocysteine + L-methionine zwitterion <-> homocysteine zwitterion + S-adenosyl-L-methionine  (intracellular)
   Genes: MLBr_01478 or MLBr_00961 or MLBr_01307 or MetaCyc_GJP6_978_MONOMER or MetaCyc_GJP6_1507_MONOMER

8. S-Adenosyl-L-methionine:DNA (cytosine-5-)-methyltransferase (MNXR59724_i), EC 2.1.1.37
   H(+) + a DNA 5-methylcytosine + S-adenosyl-L-homocysteine <-> DNA-Cytosines + S-adenosyl-L-methionine  (intracellular)
   Genes: MetaCyc_GJP6_771_MONOMER

9. S-Adenosyl-L-homocysteine hydrolase (MNXR578_i), EC 3.3.1.1
   S-adenosyl-L-homocysteine + H2O <-> homocysteine zwitterion + adenosine  (intracellular)
   Genes: MLBr_00771 or MetaCyc_GJP6_786_MONOMER

10. O-acetyl-L-homoserine acetate-lyase (L-homocysteine forming) (MNXR14935_i), EC 2.5.1.49
   H(+) + thioredoxin + trioxidosulfanidosulfate(1-) + O-acetyl-L-homoserine zwitterion <-> homocysteine zwitterion + thioredoxin disulfide + acetate + HSO(3)(-)  (intracellular)
   Genes: MLBr_02394

11. O3-acetyl-L-serine:hydrogen-sulfide 2-amino-2-carboxyethyltransferase (MNXR30965_i), EC 2.5.1.47, 2.5.1.49, 2.5.1.65, 4.2.99.8
   acetate + L-cysteine zwitterion <-> O-acetyl-L-serine zwitterion + hydrogen sulfide  (intracellular)
   Genes: MLBr_00839 or MetaCyc_GJP6_856_MONOMER

12. acetyl-CoA:L-serine O-acetyltransferase (MNXR4808_i), EC 2.3.1.30
   CoA + O-acetyl-L-serine zwitterion <-> acetyl-CoA(4-) + L-serine  (intracellular)
   Genes: MLBr_00838 or MetaCyc_GJP6_855_MONOMER

13. Acetyl-CoA:L-homoserine O-acetyltransferase (MNXR3046_i), EC 2.3.1.31
   CoA + O-acetyl-L-homoserine zwitterion <-> acetyl-CoA(4-) + L-homoserine zwitterion  (intracellular)
   Genes: MLBr_00682 or MetaCyc_GJP6_697_MONOMER

14. L-Homoserine:NAD+ oxidoreductase (MNXR3044_i), EC 1.1.1.3
   H(+) + NADH(2-) + L-aspartate 4-semialdehyde <-> L-homoserine zwitterion + NAD(+)  (intracellular)
   Genes: MLBr_01129

15. L-homoserine:NADP+ oxidoreductase (MNXR3045_i), EC 1.1.1.3
   H(+) + L-aspartate 4-semialdehyde + NADPH <-> L-homoserine zwitterion + NADP(+)  (intracellular)
   Genes: MLBr_01129 or MetaCyc_GJP6_1147_MONOMER

16. L-Aspartate-4-semialdehyde:NADP+ oxidoreductase (phosphorylating) (MNXR832_i), EC 1.2.1.11
   H(+) + 4-phosphonato-L-aspartic acid(2-) + NADPH <-> L-aspartate 4-semialdehyde + NADP(+) + phosphate  (intracellular)
   Genes: MLBr_02322 or MetaCyc_GJP6_2374_MONOMER

17. L-Serine hydro-lyase (MNXR4815_i), EC 4.3.1.17
   2-aminoacrylic acid + H2O <-> L-serine  (intracellular)
   Genes: MLBr_01755

18. O3-Acetyl-L-serine acetate-lyase (adding hydrogen sulfide) (MNXR1354_i), EC 2.5.1.47, 2.5.1.48
   H(+) + S-sulfo-L-cysteine + acetate <-> trioxidosulfanidosulfate(1-) + O-acetyl-L-serine zwitterion  (intracellular)
   Genes: MetaCyc_GJP6_856_MONOMER

19. 3-Mercaptopyruvate:cyanide sulfurtransferase (MNXR5885_i), EC 2.8.1.2
   pyruvate + trioxidosulfanidosulfate(1-) <-> 3-mercaptopyruvate + HSO(3)(-)  (intracellular)
   Genes: MLBr_00728 or MLBr_02198

20. L-Cysteine hydrogen-sulfide-lyase (deaminating; pyruvate-forming) (MNXR32753_i), EC 4.1.99.1, 4.4.1.1, 4.4.1.8
   H2O + L-cysteine zwitterion <-> H(+) + NH4(+) + pyruvate + hydrogen sulfide  (intracellular)
   Genes: MLBr_01794

21. O-acetyl-L-homoserine:hydrogen sulfide S-(3-amino-3-carboxypropyl)transferase (MNXR30666_i), EC 2.5.1.49, 4.2.99.10, 4.2.99.8
   O-acetyl-L-homoserine zwitterion + hydrogen sulfide <-> homocysteine zwitterion + acetate  (intracellular)
   Genes: MLBr_02394 or MetaCyc_GJP6_285_MONOMER

22. O-Acetyl-L-homoserine succinate-lyase (adding cysteine) (MNXR3488_i), EC 2.5.1.48, 2.5.1.49, 4.2.99.9
   H(+) + acetate + L-cystathionine dizwitterion <-> L-cysteine zwitterion + O-acetyl-L-homoserine zwitterion  (intracellular)
   Genes: MLBr_02394 or MetaCyc_GJP6_2447_MONOMER

23. O-Succinyl-L-homoserine succinate-lyase (adding cysteine) (MNXR4843_i), EC 2.5.1.48, 4.2.99.9
   H(+) + succinate(2-) + L-cystathionine dizwitterion <-> L-cysteine zwitterion + O-succinyl-L-homoserinate(1-)  (intracellular)
   Genes: MLBr_02394 or MetaCyc_GJP6_2447_MONOMER

24. L-cystathionine cysteine-lyase (deaminating; 2-oxobutanoate-forming) (MNXR1358_i), EC 4.4.1.1
   H2O + L-cystathionine dizwitterion <-> NH4(+) + 2-oxobutanoate + L-cysteine zwitterion  (intracellular)
   Genes: MetaCyc_GJP6_2449_MONOMER

25. O-Succinyl-L-homoserine succinate-lyase (deaminating; 2-oxobutanoate-forming) (MNXR4845_i), EC 2.5.1.48, 4.2.99.9
   H(+) + H2O + O-succinyl-L-homoserinate(1-) <-> 2 H(+) + NH4(+) + 2-oxobutanoate + succinate(2-)  (intracellular)
   Genes: MLBr_02394 or MetaCyc_GJP6_2447_MONOMER

26. L-Cystine L-Cysteine-lyase (deaminating) (MNXR1351_i), EC 4.4.1.1, 4.4.1.8
   H2O + L-cystine zwitterion <-> NH4(+) + pyruvate + 3-disulfanyl-L-alanine zwitterion  (intracellular)
   Genes: MLBr_01794

27. Trimethylaminoacetate:L-homosysteine S-methyltransferase (MNXR949_i), EC 2.1.1.5
   homocysteine zwitterion + betaine <-> N,N-dimethylglycine zwitterion + L-methionine zwitterion  (intracellular)
   Genes: MLBr_00961 or MLBr_01307 or MLBr_01478

28. S-(5-deoxy-D-ribos-5-yl)-L-homocysteine homocysteine-lyase [(4S)-4,5-dihydroxypentan-2,3-dione-forming] (MNXR4623_i), EC 4.4.1.21
   homocysteine zwitterion + (S)-4,5-dihydroxypentane-2,3-dione <-> S-(5-deoxy-D-ribos-5-yl)-L-homocysteine zwitterion  (intracellular)

29. S-Adenosyl-L-homocysteine homocysteinylribohydrolase (MNXR579_i), EC 3.2.2.9
   adenine + S-(5-deoxy-D-ribos-5-yl)-L-homocysteine zwitterion <-> S-adenosyl-L-homocysteine + H2O  (intracellular)

30. ATP:L-aspartate 4-phosphotransferase (MNXR861_i), EC 2.7.2.4
   ATP + L-aspartate(1-) <-> 4-phosphonato-L-aspartic acid(2-) + ADP  (intracellular)
   Genes: MLBr_02323 or MetaCyc_GJP6_2375_MONOMER

31. S-methyl-5-thio-D-ribulose-1-phosphate hydro-lyase (MNXR3469_i), EC 4.2.1.109
   H2O + 5-(methylsulfanyl)-2,3-dioxopentyl phosphate(2-) <-> S-methyl-5-thio-D-ribulose 1-phosphate(2-)  (intracellular)
   Genes: MLBr_00837

Genes: MLBr_02396, MetaCyc_GJP6_2449_MONOMER, MLBr_02323, MetaCyc_GJP6_2375_MONOMER, MLBr_02322, MetaCyc_GJP6_2374_MONOMER, MLBr_01129, MetaCyc_GJP6_1147_MONOMER, MLBr_00275, MLBr_02394, MetaCyc_GJP6_285_MONOMER, MLBr_00837, MLBr_01307, MLBr_00961, MLBr_01478, MetaCyc_GJP6_1332_MONOMER, MLBr_01794, MetaCyc_GJP6_2447_MONOMER, MetaCyc_GJP6_978_MONOMER, MetaCyc_GJP6_1507_MONOMER, MLBr_00544, MetaCyc_GJP6_556_MONOMER, MLBr_00771, MetaCyc_GJP6_786_MONOMER, MLBr_00839, MetaCyc_GJP6_856_MONOMER, MLBr_00838, MetaCyc_GJP6_855_MONOMER, MLBr_01755, MLBr_00728, MLBr_02198, MLBr_00682, MetaCyc_GJP6_697_MONOMER, MetaCyc_GJP6_771_MONOMER